Citrate cycle (TCA cycle) in Fusobacterium necrophorum subsp. funduliforme
Subsystem of 143387.63 (emmamglass/ProbioticsAndWomensHealth), a genome-scale metabolic model of Fusobacterium necrophorum subsp. funduliforme. It holds 3 reactions and 8 genes.
The model file names no subsystems; reactions are grouped by the subsystem or pathway that their identifiers have in BiGG, VMH, KEGG or MetaCyc, so a group may be only a fragment of its pathway.
The model names genes by KEGG entries, such as fnf:BSQ88_03900. These are probably homologs, not this organism's own genes.

- L-Malate <=> H2O + Fumarate in the cytosol. Fumarate Hydratase (EC 4.2.1.2), encoded by fnf:BSQ88_03900 or fnf:BSQ88_03905 or ccv:CCV52592_0433.
- Q + Succinate <=> QH2 + Fumarate in the cytosol. Complex_II (EC 1.3.5.1), encoded by caba:SBC2_75270 or fnc:HMPREF0946_01907 or scd:Spica_2431 or tphg:FUT81_04595.
- H2CO3 + ATP + Pyruvate => ADP + Phosphate + Oxaloacetate + H+ in the cytosol. Pyruvic Carboxylase (EC 6.4.1.1), encoded by afd:Alfi_2971.